Glycerophospholipid metabolism in an organism or community that the file does not name
Subsystem of Leaf61 (apachecolab/GEM-Generation-Pipeline), a genome-scale metabolic model of an organism or community that the file does not name. It holds 60 reactions and 21 genes.

reaction | equation | compartment | EC | gene rule | PMID
AHCYSNS: S-adenosylhomocysteine nucleosidase | S-Adenosyl-L-homocysteine + H_2O -> Adenine + S-Ribosyl-L-homocysteine | cytosol | 3.2.2.9 | WP_056142671.1 | -
CHCOAL: 6-carboxyhexanoate-CoA ligase | ATP + Coenzyme A + Pimelate -> AMP + Pimeloyl-CoA + Diphosphate | cytosol | 6.2.1.14 | - | -
CLPNS160: Cardiolipin synthase (n-C16:0) | 2 Phosphatidylglycerol (dihexadecanoyl, n-C16:0) <-> Cardiolipin (tetrahexadecanoyl, n-C16:0) + Glycerol | cytosol | - | - | -
GLYK: Glycerol kinase | ATP + Glycerol -> ADP + Glycerol 3-phosphate + H+ | cytosol | 2.7.1.30 | WP_056137630.1 | -
G3PAT120: Glycerol-3-phosphate acyltransferase (C12:0) | Dodecanoyl-ACP (n-C12:0ACP) + Glycerol 3-phosphate -> 1-dodecanoyl-sn-glycerol 3-phosphate + Acyl carrier protein | cytosol | 2.3.1.15 | WP_008449912.1 | -
AGPAT120: 1-tetradecanoyl-sn-glycerol 3-phosphate O-acyltransferase (n-C12:0) | 1-dodecanoyl-sn-glycerol 3-phosphate + Dodecanoyl-ACP (n-C12:0ACP) -> Acyl carrier protein + 1,2-didodecanoyl-sn-glycerol 3-phosphate | cytosol | 2.3.1.51 | WP_040377738.1 or WP_056139226.1 | -
DASYN120: CDP-diacylglycerol synthetase (n-C12:0) | CTP + H+ + 1,2-didodecanoyl-sn-glycerol 3-phosphate -> CDP-1,2-didodecanoylglycerol + Diphosphate | cytosol | 2.7.7.41 | WP_056147599.1 | -
PGSA120: Phosphatidylglycerol synthase (n-C12:0) | CDP-1,2-didodecanoylglycerol + Glycerol 3-phosphate -> CMP + H+ + Phosphatidylglycerophosphate (didodecanoyl, n-C12:0) | cytosol | 2.7.8.5 | WP_019920154.1 | -
PSSA120: Phosphatidylserine syntase (n-C12:0) | CDP-1,2-didodecanoylglycerol + L-Serine -> CMP + H+ + Phosphatidylserine (didodecanoyl, n-C12:0) | cytosol | 2.7.8.8 | WP_056140073.1 or WP_056143592.1 | -
PSD120: Phosphatidylserine decarboxylase (n-C12:0) | H+ + Phosphatidylserine (didodecanoyl, n-C12:0) -> CO_2 + Phosphatidylethanolamine (didodecanoyl, n-C12:0) | cytosol | 4.1.1.65 | WP_056139652.1 | -
G3PAT141: Glycerol-3-phosphate acyltransferase (C14:1) | Glycerol 3-phosphate + Cis-tetradec-7-enoyl-[acyl-carrier protein] (n-C14:1) -> 1-tetradec-7-enoyl-sn-glycerol 3-phosphate + Acyl carrier protein | cytosol | 2.3.1.15 | WP_008449912.1 | -
AGPAT141: 1-tetradec-7-enoyl-sn-glycerol 3-phosphate O-acyltransferase (n-C14:1) | 1-tetradec-7-enoyl-sn-glycerol 3-phosphate + Cis-tetradec-7-enoyl-[acyl-carrier protein] (n-C14:1) -> Acyl carrier protein + 1,2-ditetradec-7-enoyl-sn-glycerol 3-phosphate | cytosol | 2.3.1.51 | WP_040377738.1 or WP_056139226.1 | -
DASYN141: CDP-diacylglycerol synthetase (n-C14:1) | CTP + H+ + 1,2-ditetradec-7-enoyl-sn-glycerol 3-phosphate -> CDP-1,2-ditetradec-7-enoylglycerol + Diphosphate | cytosol | 2.7.7.41 | WP_056147599.1 | -
PGSA141: Phosphatidylglycerol synthase (n-C14:1) | CDP-1,2-ditetradec-7-enoylglycerol + Glycerol 3-phosphate -> CMP + H+ + Phosphatidylglycerophosphate (ditetradec-7-enoyl, n-C14:1) | cytosol | - | WP_019920154.1 | -
PSSA141: Phosphatidylserine syntase (n-C14:1) | CDP-1,2-ditetradec-7-enoylglycerol + L-Serine -> CMP + H+ + Phosphatidylserine (ditetradec-7-enoyl, n-C14:1) | cytosol | - | WP_056140073.1 or WP_056143592.1 | -
PSD141: Phosphatidylserine decarboxylase (n-C14:1) | H+ + Phosphatidylserine (ditetradec-7-enoyl, n-C14:1) -> CO_2 + Phosphatidylethanolamine (ditetradec-7-enoyl, n-C14:1) | cytosol | - | WP_056139652.1 | -
G3PAT161: Glycerol-3-phosphate acyltransferase (C16:1) | Glycerol 3-phosphate + Cis-hexadec-9-enoyl-[acyl-carrier protein] (n-C16:1) -> 1-hexadec-9-enoyl-sn-glycerol 3-phosphate + Acyl carrier protein | cytosol | 2.3.1.15 | WP_008449912.1 or WP_056137506.1 | -
AGPAT161: 1-hexadec-7-enoyl-sn-glycerol 3-phosphate O-acyltransferase (n-C16:1) | 1-hexadec-9-enoyl-sn-glycerol 3-phosphate + Cis-hexadec-9-enoyl-[acyl-carrier protein] (n-C16:1) -> Acyl carrier protein + 1,2-dihexadec-9-enoyl-sn-glycerol 3-phosphate | cytosol | 2.3.1.51 | WP_040377738.1 or WP_056139226.1 | -
DASYN161: CDP-diacylglycerol synthetase (n-C16:1) | CTP + H+ + 1,2-dihexadec-9-enoyl-sn-glycerol 3-phosphate -> CDP-1,2-dihexadec-9-enoylglycerol + Diphosphate | cytosol | 2.7.7.41 | WP_056147599.1 | -
PGSA161: Phosphatidylglycerol synthase (n-C16:1) | CDP-1,2-dihexadec-9-enoylglycerol + Glycerol 3-phosphate -> CMP + H+ + Phosphatidylglycerophosphate (dihexadec-9-enoyl, n-C16:1) | cytosol | 2.7.8.5 | WP_019920154.1 | -
PSSA161: Phosphatidylserine syntase (n-C16:1) | CDP-1,2-dihexadec-9-enoylglycerol + L-Serine -> CMP + H+ + Phosphatidylserine (dihexadec-9-enoyl, n-C16:1) | cytosol | 2.7.8.8 | WP_056140073.1 or WP_056143592.1 | -
PSD161: Phosphatidylserine decarboxylase (n-C16:1) | H+ + Phosphatidylserine (dihexadec-9-enoyl, n-C16:1) -> CO_2 + Phosphatidylethanolamine (dihexadec-9enoyl, n-C16:1) | cytosol | 4.1.1.65 | WP_056139652.1 | -
G3PD2: Glycerol-3-phosphate dehydrogenase (NADP) | Glycerol 3-phosphate + Nicotinamide adenine dinucleotide phosphate <-> Dihydroxyacetone phosphate + H+ + Nicotinamide adenine dinucleotide phosphate - reduced | cytosol | 1.1.1.94 | WP_056146657.1 | -
ALKP: Alkaline phosphatase | Dihydroxyacetone phosphate + H_2O -> Dihydroxyacetone + Phosphate | cytosol | 3.1.3.1, 3.1.3.2 | WP_019924610.1 or WP_056137541.1 or WP_056148644.1 | -
G3PD5: Glycerol-3-phosphate dehydrogenase (ubiquinone-8) | Glycerol 3-phosphate + Ubiquinone-8 -> Dihydroxyacetone phosphate + Ubiquinol-8 | cytosol | - | WP_056148283.1 | -
G3PD6: Glycerol-3-phosphate dehydrogenase (menaquinone-8) | Glycerol 3-phosphate + Menaquinone 8 -> Dihydroxyacetone phosphate + Menaquinol 8 | cytosol | - | WP_056148283.1 | -
PGSA140: Phosphatidylglycerol synthase (n-C14:0) | CDP-1,2-ditetradecanoylglycerol + Glycerol 3-phosphate -> CMP + H+ + Phosphatidylglycerophosphate (ditetradecanoyl, n-C14:0) | cytosol | - | WP_019920154.1 | -
PGSA160: Phosphatidylglycerol synthase (n-C16:0) | CDP-1,2-dihexadecanoylglycerol + Glycerol 3-phosphate -> CMP + H+ + Phosphatidylglycerophosphate (dihexadecanoyl, n-C16:0) | cytosol | 2.7.8.5 | WP_019920154.1 | -
PGSA180: Phosphatidylglycerol synthase (n-C18:0) | CDP-1,2-dioctadecanoylglycerol + Glycerol 3-phosphate -> CMP + H+ + Phosphatidylglycerophosphate (dioctadecanoyl, n-C18:0) | cytosol | 2.7.8.5 | WP_019920154.1 | -
PGSA181: Phosphatidylglycerol synthase (n-C18:1) | CDP-1,2-dioctadec-11-enoylglycerol + Glycerol 3-phosphate -> CMP + H+ + Phosphatidylglycerophosphate (dioctadec-11-enoyl, n-C18:1) | cytosol | 2.7.8.5 | WP_019920154.1 | -
DAGK120: Diacylglycerol kinase (n-C12:0) | 1,2-Diacyl-sn-glycerol (didodecanoyl, n-C12:0) + ATP -> ADP + H+ + 1,2-didodecanoyl-sn-glycerol 3-phosphate | cytosol | - | WP_056140878.1 or WP_056141072.1 | -
DAGK140: Diacylglycerol kinase (n-C14:0) | 1,2-Diacyl-sn-glycerol (ditetradecanoyl, n-C14:0) + ATP -> ADP + H+ + 1,2-ditetradecanoyl-sn-glycerol 3-phosphate | cytosol | - | WP_056140878.1 or WP_056141072.1 | -
DASYN140: CDP-diacylglycerol synthetase (n-C14:0) | CTP + H+ + 1,2-ditetradecanoyl-sn-glycerol 3-phosphate -> CDP-1,2-ditetradecanoylglycerol + Diphosphate | cytosol | 2.7.7.41 | WP_056147599.1 | -
DAGK141: Diacylglycerol kinase (n-C14:1) | 1,2-Diacyl-sn-glycerol (ditetradec-7-enoyl, n-C14:1) + ATP -> ADP + H+ + 1,2-ditetradec-7-enoyl-sn-glycerol 3-phosphate | cytosol | - | WP_056140878.1 or WP_056141072.1 | -
DAGK160: Diacylglycerol kinase (n-C16:0) | 1,2-Diacyl-sn-glycerol (dihexadecanoyl, n-C16:0) + ATP -> ADP + H+ + 1,2-dihexadecanoyl-sn-glycerol 3-phosphate | cytosol | 2.7.1.107 | WP_056140878.1 or WP_056141072.1 | -
DASYN160: CDP-diacylglycerol synthetase (n-C16:0) | CTP + H+ + 1,2-dihexadecanoyl-sn-glycerol 3-phosphate -> CDP-1,2-dihexadecanoylglycerol + Diphosphate | cytosol | 2.7.7.41 | WP_056147599.1 | -
DAGK161: Diacylglycerol kinase (n-C16:1) | 1,2-Diacyl-sn-glycerol (dihexadec-9-enoyl, n-C16:1) + ATP -> ADP + H+ + 1,2-dihexadec-9-enoyl-sn-glycerol 3-phosphate | cytosol | - | WP_056140878.1 or WP_056141072.1 | -
DAGK180: Diacylglycerol kinase (n-C18:0) | 1,2-Diacyl-sn-glycerol (dioctadecanoyl, n-C18:0) + ATP -> ADP + H+ + 1,2-dioctadecanoyl-sn-glycerol 3-phosphate | cytosol | - | WP_056140878.1 or WP_056141072.1 | -
DASYN180: CDP-diacylglycerol synthetase (n-C18:0) | CTP + H+ + 1,2-dioctadecanoyl-sn-glycerol 3-phosphate -> CDP-1,2-dioctadecanoylglycerol + Diphosphate | cytosol | 2.7.7.41 | WP_056147599.1 | -
DAGK181: Diacylglycerol kinase (n-C18:1) | 1,2-Diacyl-sn-glycerol (dioctadec-11-enoyl, n-C18:1) + ATP -> ADP + H+ + 1,2-dioctadec-11-enoyl-sn-glycerol 3-phosphate | cytosol | - | WP_056140878.1 or WP_056141072.1 | -
DASYN181: CDP-diacylglycerol synthetase (n-C18:1) | CTP + H+ + 1,2-dioctadec-11-enoyl-sn-glycerol 3-phosphate -> CDP-1,2-dioctadec-11-enoylglycerol + Diphosphate | cytosol | 2.7.7.41 | WP_056147599.1 | -
G3PCtex: Glycero-3-phosphocholine transport via diffusion (extracellular to periplasm) | Sn-Glycero-3-phosphocholine [extracellular space] <-> Sn-Glycero-3-phosphocholine [periplasm] | several | - | - | -
GPDDA1: Glycerophosphodiester phosphodiesterase (Glycerophosphocholine) | Sn-Glycero-3-phosphocholine + H_2O -> Choline + Glycerol 3-phosphate + H+ | cytosol | 3.1.4.2, 3.1.4.46 | WP_056137343.1 or WP_056146406.1 or WP_229204990.1 | -
GPDDA1_1: Glycerophosphodiester phosphodiesterase (Glycerophosphocholine) | Sn-Glycero-3-phosphocholine + H_2O -> Choline + Glycerol 3-phosphate + H+ | extracellular space | - | WP_056146406.1 | -
GPDDA3: Glycerophosphodiester phosphodiesterase (Glycerophosphoserine) | Glycerophosphoserine + H_2O -> Glycerol 3-phosphate + H+ + L-Serine | cytosol | 3.1.4.46 | WP_056137343.1 or WP_056146406.1 | -
LPLIPAL2A141: Lysophospholipase L2 (2-acylglycerophosphotidate, n-C14:1) | 2-tetradec-7-enoyl-sn-glycerol 3-phosphate + H_2O -> Glycerol 3-phosphate + 2 H+ + Tetradecenoate (n-C14:1) | cytosol | 3.1.1.5 | - | -
LPLIPAL2E120: Lysophospholipase L2 (2-acylglycerophosphoethanolamine, n-C12:0) | 2-Acyl-sn-glycero-3-phosphoethanolamine (n-C12:0) + H_2O -> Dodecanoate (n-C12:0) + Sn-Glycero-3-phosphoethanolamine + H+ | cytosol | - | - | -
GPDDA2: Glycerophosphodiester phosphodiesterase (Glycerophosphoethanolamine) | Sn-Glycero-3-phosphoethanolamine + H_2O -> Ethanolamine + Glycerol 3-phosphate + H+ | cytosol | 3.1.4.2, 3.1.4.46 | WP_056137343.1 or WP_056146406.1 or WP_229204990.1 | -
LPLIPAL2E141: Lysophospholipase L2 (2-acylglycerophosphoethanolamine, n-C14:1) | 2-Acyl-sn-glycero-3-phosphoethanolamine (n-C14:1) + H_2O -> Sn-Glycero-3-phosphoethanolamine + H+ + Tetradecenoate (n-C14:1) | cytosol | - | - | -
LPLIPAL2G120: Lysophospholipase L2 (2-acylglycerophosphoglycerol, n-C12:0) | 2-Acyl-sn-glycero-3-phosphoglycerol (n-C12:0) + H_2O -> Dodecanoate (n-C12:0) + Glycerophosphoglycerol + H+ | cytosol | - | - | -
GPDDA4: Glycerophosphodiester phosphodiesterase (Glycerophosphoglycerol) | Glycerophosphoglycerol + H_2O -> Glycerol 3-phosphate + Glycerol + H+ | cytosol | 3.1.4.46 | WP_056137343.1 or WP_056146406.1 | -
LPLIPAL2G141: Lysophospholipase L2 (2-acylglycerophosphoglycerol, n-C14:1) | 2-Acyl-sn-glycero-3-phosphoglycerol (n-C14:1) + H_2O -> Glycerophosphoglycerol + H+ + Tetradecenoate (n-C14:1) | cytosol | - | - | -
PGPP120pp: Phosphatidylglycerol phosphate phosphatase (periplasm, n-C14:0) | H_2O + Phosphatidylglycerophosphate (didodecanoyl, n-C12:0) -> Phosphatidylglycerol (didodecanoyl, n-C12:0) + Phosphate | periplasm | 3.1.3.27 | - | -
PGPP160pp: Phosphatidylglycerol phosphate phosphatase (periplasm, n-C16:0) | H_2O + Phosphatidylglycerophosphate (dihexadecanoyl, n-C16:0) -> Phosphatidylglycerol (dihexadecanoyl, n-C16:0) + Phosphate | periplasm | 3.1.3.27 | - | -
PGPP161pp: Phosphatidylglycerol phosphate phosphatase (periplasm, n-C16:1) | H_2O + Phosphatidylglycerophosphate (dihexadec-9-enoyl, n-C16:1) -> Phosphatidylglycerol (dihexadec-9-enoyl, n-C16:1) + Phosphate | periplasm | 3.1.3.27 | - | -
PGPP180pp: Phosphatidylglycerol phosphate phosphatase (periplasm, n-C18:0) | H_2O + Phosphatidylglycerophosphate (dioctadecanoyl, n-C18:0) -> Phosphatidylglycerol (dioctadecanoyl, n-C18:0) + Phosphate | periplasm | 3.1.3.27 | - | -
PGPP181pp: Phosphatidylglycerol phosphate phosphatase (periplasm, n-C18:1) | H_2O + Phosphatidylglycerophosphate (dioctadec-11-enoyl, n-C18:1) -> Phosphatidylglycerol (dioctadec-11-enoyl, n-C18:1) + Phosphate | periplasm | 3.1.3.27 | - | -
PLIPA1A141pp: Phospholipase A1 (phosphatidate, n-C14:1) (periplasm) | H_2O + 1,2-ditetradec-7-enoyl-sn-glycerol 3-phosphate -> 2-tetradec-7-enoyl-sn-glycerol 3-phosphate + Tetradecenoate (n-C14:1) | periplasm | 3.1.1.32 | - | -
PLIPA1E160pp: Phospholipase A1 (phosphatidylethanolamine, n-C16:0) (periplasm) | H_2O + Phosphatidylethanolamine (dihexadecanoyl, n-C16:0) -> 2-Acyl-sn-glycero-3-phosphoethanolamine (n-C16:0) + H+ + Hexadecanoate (n-C16:0) | periplasm | 3.1.1.32 | - | -
PLIPA1E180pp: Phospholipase A1 (phosphatidylethanolamine, n-C18:0) (periplasm) | H_2O + Phosphatidylethanolamine (dioctadecanoyl, n-C18:0) -> 2-Acyl-sn-glycero-3-phosphoethanolamine (n-C18:0) + H+ + Octadecanoate (n-C18:0) | periplasm | 3.1.1.32 | - | -

Genes: WP_040377738.1, WP_056139226.1, WP_056142671.1, WP_019924610.1, WP_056137541.1, WP_056148644.1, WP_056140878.1, WP_056141072.1, WP_056147599.1, WP_008449912.1, WP_056137506.1, WP_056146657.1, WP_056148283.1, WP_056137630.1, WP_056137343.1, WP_056146406.1, WP_229204990.1, WP_019920154.1, WP_056139652.1, WP_056140073.1, WP_056143592.1